GDP-glucose biosynthesis in an organism or community that the file does not name
Subsystem of SGB_010 (petemeng/metagenomics-best-practices), a genome-scale metabolic model of an organism or community that the file does not name. It holds 5 reactions and 1 gene.

1. alpha-D-Glucose 1-phosphate 1,6-phosphomutase (rxn00704_c0), EC 5.4.2.2
   Glucose-1-phosphate <-> D-glucose-6-phosphate  (cytosol)
   Genes: SGB_010__k141_13350_10

2. D-Ribose 1,5-phosphomutase (rxn00778_c0), EC 5.4.2.2
   Ribose 1-phosphate <-> ribose-5-phosphate  (cytosol)
   Genes: SGB_010__k141_13350_10

3. alpha-D-Hexose 1-phosphate 1,6-phosphomutase (rxn02379_c0), EC 5.4.2.2
   alpha-D-Hexose 1-phosphate <-> alpha-D-Hexose 6-phosphate  (cytosol)
   Genes: SGB_010__k141_13350_10

4. alpha-D-glucose 1,6-phosphomutase (rxn12204_c0), EC 5.4.2.2
   Glucose-1-phosphate <-> beta-D-Glucose 6-phosphate  (cytosol)
   Genes: SGB_010__k141_13350_10

5. D-Ribose 1,5-phosphomutase (rxn15115_c0), EC 5.4.2.2
   Ribose 1-phosphate <-> alpha-D-Ribose 5-phosphate  (cytosol)
   Genes: SGB_010__k141_13350_10